Pentose phosphate pathway - Janthinobacterium sp. B9-8
KEGG pathway jab00030
Organism: Janthinobacterium sp. B9-8 (Prokaryotes > Bacteria > Betaproteobacteria > Janthinobacterium)
Derived from the reference map by orthology, which does not show that the pathway is active here.
Class: Metabolism > Carbohydrate metabolism

Pentose phosphate pathway (Pentose phosphate cycle) (module M00004, complete in this genome)
Step 1: beta-D-Glucose 6-phosphate => D-Glucono-1,5-lactone 6-phosphate. beta-D-Glucose 6-phosphate + NADP+ <=> D-Glucono-1,5-lactone 6-phosphate + NADPH + H+ (R02736, EC 1.1.1.363, 1.1.1.49). Catalysed by glucose-6-phosphate 1-dehydrogenase: VN23_00850. Alternatively: beta-D-Glucose 6-phosphate + NAD+ <=> D-Glucono-1,5-lactone 6-phosphate + NADH + H+ (R10907, EC 1.1.1.363). Catalysed by glucose-6-phosphate 1-dehydrogenase: VN23_00850.
Step 2: D-Glucono-1,5-lactone 6-phosphate => 6-Phospho-D-gluconate. D-Glucono-1,5-lactone 6-phosphate + H2O <=> 6-Phospho-D-gluconate (R02035, EC 3.1.1.31). Catalysed by 6-phosphogluconolactonase: VN23_00845.
Step 3: 6-Phospho-D-gluconate => D-Ribulose 5-phosphate. 6-Phospho-D-gluconate + NADP+ <=> D-Ribulose 5-phosphate + CO2 + NADPH + H+ (R01528, EC 1.1.1.44). Catalysed by 6-phosphogluconate dehydrogenase: VN23_16740. Alternatively: 6-Phospho-D-gluconate + NAD+ <=> D-Ribulose 5-phosphate + CO2 + NADH + H+ (R10221, EC 1.1.1.343). Catalysed by 6-phosphogluconate dehydrogenase: VN23_16740.
Step 4: D-Ribulose 5-phosphate <=> D-Xylulose 5-phosphate (R01529, EC 5.1.3.1). Catalysed by ribulose-phosphate 3-epimerase: VN23_05795.
Step 5: From the product of step 3: D-Ribulose 5-phosphate <=> D-Ribose 5-phosphate. D-Ribose 5-phosphate <=> D-Ribulose 5-phosphate (R01056, EC 5.3.1.6). Catalysed by ribose 5-phosphate isomerase A: VN23_00290.
Step 6: D-Ribose 5-phosphate + D-Xylulose 5-phosphate <=> Sedoheptulose 7-phosphate + D-Glyceraldehyde 3-phosphate. Sedoheptulose 7-phosphate + D-Glyceraldehyde 3-phosphate <=> D-Ribose 5-phosphate + D-Xylulose 5-phosphate (R01641, EC 2.2.1.1). Catalysed by transketolase: VN23_19775, VN23_20250, VN23_20255.
Step 7: Sedoheptulose 7-phosphate + D-Glyceraldehyde 3-phosphate <=> D-Erythrose 4-phosphate + D-Fructose 6-phosphate (R08575, EC 2.2.1.2). Catalysed by transaldolase: VN23_13800.
Step 8: D-Erythrose 4-phosphate + D-Xylulose 5-phosphate <=> D-Fructose 6-phosphate + D-Glyceraldehyde 3-phosphate. D-Fructose 6-phosphate + D-Glyceraldehyde 3-phosphate <=> D-Erythrose 4-phosphate + D-Xylulose 5-phosphate (R01067, EC 2.2.1.1). Catalysed by transketolase: VN23_19775, VN23_20250, VN23_20255.
Step 9: D-Fructose 6-phosphate <=> alpha-D-Glucose 6-phosphate. alpha-D-Glucose 6-phosphate <=> D-Fructose 6-phosphate (R13199, EC 5.3.1.9). Catalysed by glucose-6-phosphate isomerase: VN23_00835.
Step 10: alpha-D-Glucose 6-phosphate <=> beta-D-Glucose 6-phosphate (R02739, EC 5.3.1.9). Catalysed by glucose-6-phosphate isomerase: VN23_00835.

Entner-Doudoroff pathway, glucose-6P => glyceraldehyde-3P + pyruvate (module M00008, complete in this genome)
Step 1: beta-D-Glucose 6-phosphate => D-Glucono-1,5-lactone 6-phosphate. Reaction R02736 (VN23_00850), as in step 1 of module M00004.
Step 2: D-Glucono-1,5-lactone 6-phosphate => 6-Phospho-D-gluconate. Reaction R02035 (VN23_00845), as in step 2 of module M00004.
Step 3: 6-Phospho-D-gluconate => 2-Dehydro-3-deoxy-6-phospho-D-gluconate. 6-Phospho-D-gluconate <=> 2-Dehydro-3-deoxy-6-phospho-D-gluconate + H2O (R02036, EC 4.2.1.12). Catalysed by phosphogluconate dehydratase: VN23_00855.
Step 4: 2-Dehydro-3-deoxy-6-phospho-D-gluconate <=> D-Glyceraldehyde 3-phosphate + Pyruvate (R05605, EC 4.1.2.14). Catalysed by 2-dehydro-3-deoxyphosphogluconate aldolase / (4S)-4-hydroxy-2-oxoglutarate aldolase: VN23_00860.

Formaldehyde assimilation, ribulose monophosphate pathway (module M00345, partly present)
Step 1: D-Ribulose 5-phosphate + Formaldehyde <=> D-arabino-Hex-3-ulose 6-phosphate. Reaction R05338. No gene is listed for this step.
Step 2: D-arabino-Hex-3-ulose 6-phosphate <=> D-Fructose 6-phosphate. Reaction R05339. No gene is listed for this step.
Step 3: D-Fructose 6-phosphate => D-Fructose 1,6-bisphosphate. ATP + D-Fructose 6-phosphate <=> ADP + D-Fructose 1,6-bisphosphate (R00756, EC 2.7.1.11). Catalysed by ATP-dependent phosphofructokinase / diphosphate-dependent phosphofructokinase: VN23_11015.
Step 4: D-Fructose 1,6-bisphosphate <=> D-Glyceraldehyde 3-phosphate. D-Fructose 1,6-bisphosphate <=> Glycerone phosphate + D-Glyceraldehyde 3-phosphate (R01068, EC 4.1.2.13). Catalysed by fructose-bisphosphate aldolase, class II: VN23_15900.

Further reactions
D-Ribose 5-phosphate <=> 5-Phospho-alpha-D-ribose 1-diphosphate. ATP + D-Ribose 5-phosphate <=> AMP + 5-Phospho-alpha-D-ribose 1-diphosphate (R01049, EC 2.7.6.1). Catalysed by ribose-phosphate pyrophosphokinase: VN23_01380, VN23_17590.
D-Xylulose 5-phosphate => D-Glyceraldehyde 3-phosphate. D-Xylulose 5-phosphate + Orthophosphate <=> Acetyl phosphate + D-Glyceraldehyde 3-phosphate + H2O (R01621, EC 4.1.2.9). Catalysed by xylulose-5-phosphate/fructose-6-phosphate phosphoketolase: VN23_17195.
D-Fructose 6-phosphate <=> D-Fructose 1,6-bisphosphate. Diphosphate + D-Fructose 6-phosphate <=> Orthophosphate + D-Fructose 1,6-bisphosphate (R00764, EC 2.7.1.90). Catalysed by ATP-dependent phosphofructokinase / diphosphate-dependent phosphofructokinase: VN23_11015.
alpha-D-Glucose 6-phosphate <=> beta-D-Fructose 6-phosphate (R02740, EC 5.3.1.9). Catalysed by glucose-6-phosphate isomerase: VN23_00835.
D-Gluconic acid => 6-Phospho-D-gluconate. ATP + D-Gluconic acid <=> ADP + 6-Phospho-D-gluconate (R01737, EC 2.7.1.12). Catalysed by gluconokinase: gntK (VN23_13505).
D-Ribose <=> D-Ribose 5-phosphate. ATP + D-Ribose <=> ADP + D-Ribose 5-phosphate (R01051, EC 2.7.1.15). Catalysed by ribokinase: VN23_02330.
alpha-D-Ribose 1-phosphate <=> D-Ribose 5-phosphate (R01057, EC 5.4.2.2, 5.4.2.7). Catalysed by phosphoglucomutase: VN23_11310; phosphopentomutase: VN23_17170; phosphomannomutase / phosphoglucomutase: VN23_00900.
2-Deoxy-D-ribose 1-phosphate <=> 2-Deoxy-D-ribose 5-phosphate (R02749, EC 5.4.2.7). Catalysed by phosphopentomutase: VN23_17170.
2-Deoxy-D-ribose 5-phosphate <=> D-Glyceraldehyde 3-phosphate. 2-Deoxy-D-ribose 5-phosphate <=> D-Glyceraldehyde 3-phosphate + Acetaldehyde (R01066, EC 4.1.2.4). Catalysed by deoxyribose-phosphate aldolase: VN23_17180.
Deoxyribose <=> 2-Deoxy-D-ribose 5-phosphate. 2-Deoxy-D-ribose 5-phosphate + ADP <=> Deoxyribose + ATP (R02750, EC 2.7.1.15). Catalysed by ribokinase: VN23_02330.

Modules complete in this genome
Pentose phosphate pathway (Pentose phosphate cycle) (M00004)
PRPP biosynthesis, ribose-5P => PRPP (M00005)
Pentose phosphate pathway, oxidative phase, glucose-6P => ribulose-5P (M00006)
Pentose phosphate pathway, non-oxidative phase, fructose-6P => ribose-5P (M00007)
Entner-Doudoroff pathway, glucose-6P => glyceraldehyde-3P + pyruvate (M00008)
